Ribosome - Xanthomonas oryzae pv. oryzae MAFF 311018
KEGG pathway xom03010
Organism: Xanthomonas oryzae pv. oryzae MAFF 311018 (Prokaryotes > Bacteria > other Gammaproteobacteria > Xanthomonas)
Projected from a reference pathway through KEGG orthologs, so not all of it need apply to this organism.
Class: Genetic Information Processing > Translation

Genes:
XOO2050: 30S ribosomal protein S1 [K02945]
XOO1867: 30S ribosomal protein S2 [K02967]
XOO3381: 30S ribosomal protein S3 [K02982]
XOO3364: 30S ribosomal protein S4 [K02986]
XOO3370: 30S ribosomal protein S5 [K02988]
XOO2294: 30S ribosomal protein S6 [K02990]
XOO3391: 30S ribosomal protein S7 [K02992]
XOO3373: 30S ribosomal protein S8 [K02994]
XOO3928: 30S ribosomal protein S9 [K02996]
XOO3388: 30S ribosomal protein S10 [K02946]
XOO3365: 30S ribosomal protein S11 [K02948]
XOO3392: 30S ribosomal protein S12 [K02950]
XOO3366: 30S ribosomal protein S13 [K02952]
XOO3374: 30S ribosomal protein S14 [K02954]
XOO3048: 30S ribosomal protein S15 [K02956]
XOO1219: 30S ribosomal protein S16 [K02959]
XOO3378: 30S ribosomal protein S17 [K02961]
XOO2293: 30S ribosomal protein S18 [K02963]
XOO3383: 30S ribosomal protein S19 [K02965]
XOO1509: 30S ribosomal protein S20 [K02968]
XOO3902: 30S ribosomal protein S21 [K02970]
XOO3397: 50S ribosomal protein L1 [K02863]
XOO3384: 50S ribosomal protein L2 [K02886]
XOO3387: 50S ribosomal protein L3 [K02906]
XOO3386: 50S ribosomal protein L4 [K02926]
XOO3375: 50S ribosomal protein L5 [K02931]
XOO3372: 50S ribosomal protein L6 [K02933]
XOO3395: 50S ribosomal protein L7/L12 [K02935]
XOO2292: 50S ribosomal protein L9 [K02939]
XOO3396: 50S ribosomal protein L10 [K02864]
XOO3398: 50S ribosomal protein L11 [K02867]
XOO3929: 50S ribosomal protein L13 [K02871]
XOO3377: 50S ribosomal protein L14 [K02874]
XOO3368: 50S ribosomal protein L15 [K02876]
XOO3380: 50S ribosomal protein L16 [K02878]
XOO3362: 50S ribosomal protein L17 [K02879]
XOO3371: 50S ribosomal protein L18 [K02881]
XOO1222: 50S ribosomal protein L19 [K02884]
XOO3024: 50S ribosomal protein L20 [K02887]
XOO1506: 50S ribosomal protein L21 [K02888]
XOO3382: 50S ribosomal protein L22 [K02890]
XOO3385: 50S ribosomal protein L23 [K02892]
XOO3376: 50S ribosomal protein L24 [K02895]
XOO3404: 50S ribosomal protein L25 [K02897]
XOO1507: 50S ribosomal protein L27 [K02899]
XOO4295: 50S ribosomal protein L28 [K02902]
XOO3379: 50S ribosomal protein L29 [K02904]
XOO3369: 50S ribosomal protein L30 [K02907]
XOO1050: 50S ribosomal protein L31 [K02909]
XOO0802: 50S ribosomal protein L32 [K02911]
XOO4296: 50S ribosomal protein L33 [K02913]
XOO4372: 50S ribosomal protein L34 [K02914]
XOO3025: 50S ribosomal protein L35 [K02916]
XOO2048: 50S ribosomal protein L36 [K02919]
XOOr01: 16S ribosomal RNA [K01977]
XOOr08: 16S ribosomal RNA [K01977]
XOOr04: 23S ribosomal RNA [K01980]
XOOr11: 23S ribosomal RNA [K01980]
XOOr05: 5S ribosomal RNA [K01985]
XOOr12: 5S ribosomal RNA [K01985]
